Organism: Escherichia coli (strain SE11)
Category: Metabolite Pathway / Metabolic
Propagated by homology from SMP0000932

Summary
Glycerol metabolism starts with glycerol is introduced into the cytoplasm through a glycerol channel GlpF Glycerol is then phosphorylated through an ATP mediated glycerol kinase resulting in a Glycerol 3-phosphate. This compound can also be obtained through sn-glycero-3-phosphocholine reacting with water through a glycerophosphoryl diester phosphodiesterase producing a benzyl alcohol, a hydrogen ion and a glycerol 3-phosphate or the campound can be introduced into the cytoplasm through a glycerol-3-phosphate:phosphate antiporter. Glycerol 3-phosphate is then metabolized into a dihydroxyacetone phosphate in both aerobic or anaerobic conditions. In anaerobic conditions the metabolism is done through the reaction of glycerol 3-phosphate with a menaquinone mediated by a glycerol-3-phosphate dehydrogenase protein complex. In aerobic conditions, the metabolism is done through the reaction of glycerol 3-phosphate with ubiquinone mediated by a glycerol-3-phosphate dehydrogenase [NAD(P]+]. Dihydroxyacetone phosphate is then introduced into the fructose metabolism by turning a dihydroxyacetone into an isomer through a triosephosphate isomerase resulting in a D-glyceraldehyde 3-phosphate which in turn reacts with a phosphate through a NAD dependent Glyceraldehyde 3-phosphate dehydrogenase resulting in a glyceric acid 1,3-biphosphate. This compound is desphosphorylated by a phosphoglycerate kinase resulting in a 3-phosphoglyceric acid.This compound in turn can either react with a 2,3-bisphosphoglycerate-independent phosphoglycerate mutase or a 2,3-bisphosphoglycerate-independent phosphoglycerate mutase resulting in a 2-phospho-D-glyceric acid. This compound interacts with an enolase resulting in a phosphoenolpyruvic acid and water. Phosphoenolpyruvic acid can react either through a AMP driven phosphoenoylpyruvate synthase or a ADP driven pyruvate kinase protein complex resulting in a pyruvic acid. Pyruvic acid reacts with CoA through a NAD driven pyruvate dehydrogenase complex resulting in a carbon dioxide and a Acetyl-CoA which gets incorporated into the TCA cycle pathway.

Pathway: Glycerol Metabolism II (SMP0646516)